One subsystem of SRR9205964.asm1 (Gibbons-Lab/2021_microbiome_course_data), a genome-scale metabolic model of an organism or community that the file does not name: 46 reactions and 18 genes.
The model file names no subsystems; reactions are grouped by the subsystem or pathway that their identifiers have in BiGG, VMH, KEGG or MetaCyc, so a group may be only a fragment of its pathway.

- AMP + Inorganic triphosphate <=> ADP + Diphosphate in the cytosol. Adenylate kinase (Inorganic triphosphate) (EC 2.7.4.3), encoded by k141_35_132. MetaNetX MNXR95451.
- AMP + Inorganic triphosphate <=> ADP + Diphosphate in the cytosol. Adenylate kinase (Inorganic triphosphate), encoded by k141_35_132.
- 5-amino-1-(5-phospho-D-ribosyl)imidazole + ATP + Bicarbonate => 5-amino-1-(5-phospho-D-ribosyl)imidazole-4-carboxylate + ADP + H+ + Phosphate in the cytosol. NCAIR synthetase and NCAIR mutase, encoded by k141_21_13 and k141_21_14.
- L-Aspartate + Carbamoyl phosphate => N-Carbamoyl-L-aspartate + H+ + Phosphate in the cytosol. Aspartate carbamoyltransferase, encoded by k141_40_46.
- Cytidine + DTTP <=> CMP + DTDP + H+ in the cytosol. DTTP cytidine 5'-phosphotransferase, encoded by k141_42_32.
- CMP + H2O + H+ => Ammonium + UMP in the cytosol. CMP deaminase (EC 3.5.4.12), encoded by k141_62_58. MetaNetX MNXR96803.
- ATP + Ammonium + UTP => ADP + CTP + 2 H+ + Phosphate in the cytosol. CTP synthase  NH3 (EC 6.3.4.2), encoded by k141_15_67. Rhea 16597, 16598; KEGG R00571; MetaNetX MNXR96944.
- ATP + Cytidine => ADP + CMP + H+ in the cytosol. Cytidine kinase (ATP), encoded by k141_42_32.
- Cytidine + GTP => CMP + GDP + H+ in the cytosol. Cytidine kinase (GTP), encoded by k141_42_32.
- Cytidine + DGTP <=> CMP + DGDP + H+ in the cytosol. Cytidylate kinase (dCMP,dGTP), encoded by k141_42_32.
- Cytidine + DATP => CMP + DADP + H+ in the cytosol. DATP cytidine 5'-phosphotransferase, encoded by k141_42_32.
- ATP + Deoxyadenosine => ADP + DAMP + H+ in the cytosol. Deoxyadenosine kinase, encoded by k141_15_38.
- DATP + Uridine => DADP + UMP + H+ in the cytosol. DATP uridine 5'-phosphotransferase, encoded by k141_42_32.
- Cytidine + DCTP => CMP + DCDP + H+ in the cytosol. DCTP cytidine 5'-phosphotransferase, encoded by k141_42_32.
- ATP + Deoxyguanosine => ADP + DGMP + H+ in the cytosol. ATP deoxyguanosine 5'-phosphotransferase, encoded by k141_15_38.
- DGTP + Uridine => DGDP + UMP + H+ in the cytosol. DGTP uridine 5'-phosphotransferase, encoded by k141_42_32.
- (S)-Dihydroorotate + Nicotinamide adenine dinucleotide => H+ + Nicotinamide adenine dinucleotide - reduced + Orotate in the cytosol. Dihydoorotic acid dehydrogenase NAD, encoded by k141_6_103 or (k141_40_40 and k141_40_41).
- DTTP + Uridine => DTDP + UMP + H+ in the cytosol. DTTP uridine 5'-phosphotransferase, encoded by k141_42_32.
- Cytidine + DUTP => CMP + DUDP + H+ in the cytosol. DUTP cytidine 5'-phosphotransferase, encoded by k141_42_32.
- DUTP + Uridine => DUDP + UMP + H+ in the cytosol. DUTP uridine 5'-phosphotransferase, encoded by k141_42_32.
- ATP + L-Glutamate + TRNA (Glu) => AMP + L-Glutamyl-tRNA(Glu) + Diphosphate in the cytosol. Glutamyl-tRNA synthetase, encoded by k141_34_55.
- 5-Methylcytosine + H2O + H+ => Ammonium + Thymine in the cytosol. 5-Methylcytosine aminohydrolase (EC 3.5.4.1), encoded by k141_66_35. Rhea 30759, 30760; KEGG R01411; MetaNetX MNXR101425.
- DITP(4-) + H2O => DIMP C10H12N4O7P + Diphosphate + H+ in the cytosol. Nucleoside triphosphate pyrophosphorylase (ditp), encoded by k141_38_37.
- H2O + XTP => Diphosphate + Xanthosine 5'-phosphate + H+ in the cytosol. Nucleoside triphosphate pyrophosphorylase (xtp), encoded by k141_38_37.
- DGTP + H2O => DGMP + Diphosphate + H+ in the cytosol. Nucleoside triphosphate pyrophosphorylase (dgtp), encoded by k141_38_37.
- GTP + H2O => GMP + Diphosphate + H+ in the cytosol. Nucleoside triphosphate pyrophosphorylase (gtp), encoded by k141_38_37.
- H2O + UTP => Diphosphate + UMP + H+ in the cytosol. Nucleoside triphosphate pyrophosphorylase (utp), encoded by k141_38_37.
- H2O + ITP => IMP + Diphosphate + H+ in the cytosol. Nucleoside triphosphate pyrophosphorylase (itp), encoded by k141_38_37.
- Adenosine + Phosphate <=> Adenine + Alpha-D-Ribose 1-phosphate in the cytosol. Purine-nucleoside phosphorylase (Adenosine), encoded by k141_56_23.
- Deoxyadenosine + Phosphate <=> 2-Deoxy-D-ribose 1-phosphate + Adenine in the cytosol. Purine-nucleoside phosphorylase (Deoxyadenosine), encoded by k141_56_23.
- Deoxyuridine + Phosphate <=> 2-Deoxy-D-ribose 1-phosphate + Uracil in the cytosol. Deoxyuridine phosphorylase, encoded by k141_56_23.
- Deoxyguanosine + Phosphate <=> 2-Deoxy-D-ribose 1-phosphate + Guanine in the cytosol. Purine-nucleoside phosphorylase (Deoxyguanosine), encoded by k141_56_23.
- Deoxyinosine + Phosphate <=> 2-Deoxy-D-ribose 1-phosphate + Hypoxanthine in the cytosol. Purine-nucleoside phosphorylase (Deoxyinosine), encoded by k141_56_23.
- Inosine + Phosphate <=> Hypoxanthine + Alpha-D-Ribose 1-phosphate in the cytosol. Purine-nucleoside phosphorylase (Inosine), encoded by k141_56_23.
- Phosphate + Xanthosine <=> Alpha-D-Ribose 1-phosphate + Xanthine in the cytosol. Purine-nucleoside phosphorylase (Xanthosine), encoded by k141_56_23.
- Guanosine + Phosphate => Guanine + Alpha-D-Ribose 1-phosphate in the cytosol. Purine-nucleoside phosphorylase (Guanosine), encoded by k141_56_23.
- ATP + Thymidine => ADP + DTMP + H+ in the cytosol. Thymidine kinase (ATP:thymidine), encoded by k141_65_98.
- Cytidine + UTP => CMP + UDP + H+ in the cytosol. UTP cytidine 5'-phosphotransferase, encoded by k141_42_32.
- DCTP + Uridine => DCDP + UMP + H+ in the cytosol. DCTP uridine 5'-phosphotransferase, encoded by k141_42_32.
- Uridine + UTP => UDP + UMP + H+ in the cytosol. UTP uridine 5'-phosphotransferase, encoded by k141_42_32.
- ATP + Uridine => ADP + UMP + H+ in the cytosol. Uridine kinase (ATP:Uridine), encoded by k141_42_32.
- GTP + Uridine => GDP + UMP + H+ in the cytosol. Uridine kinase (GTP:Uridine), encoded by k141_42_32.
- ITP + Uridine => IDP + UMP + H+ in the cytosol. Uridine kinase (ITP:Uridine), encoded by k141_42_32.
- Cytidine + ITP => CMP + IDP + H+ in the cytosol. ITP cytidine 5'-phosphotransferase, encoded by k141_65_43.
- ATP + Deoxyuridine => ADP + DUMP + H+ in the cytosol. Deoxyuridine kinase (ATP:Deoxyuridine), encoded by k141_65_98.
- DUMP + H2O => Deoxyuridine + Phosphate in the cytosol. 5'-nucleotidase (dUMP), encoded by k141_35_139 or k141_65_98.

Genes: k141_35_132, k141_21_13, k141_21_14, k141_40_46, k141_42_32, k141_62_58, k141_15_67, k141_15_38, k141_6_103, k141_40_40, k141_40_41, k141_65_98, k141_56_23, k141_34_55, k141_66_35, k141_35_139, k141_38_37, k141_65_43

Subsystem: Nucleotide Metabolism